A KEGG organism pathway
Organism: Vreelandella venusta Y2 (Prokaryotes > Bacteria > other Gammaproteobacteria > Vreelandella)
Derived from the reference map by orthology, which does not show that the pathway is active here.
Only part of this genome's gene assignments is listed here.

Reaction sequence 1 (genes listed for only part of it):
(1) D-Mannose => D-Mannose 6-phosphate. Reaction R01326.
(2) D-Mannose 6-phosphate <=> D-Mannose 1-phosphate (R01818, EC 5.4.2.8). Catalysed by phosphomannomutase / phosphoglucomutase: CLM76_08400.
(3) D-Mannose 1-phosphate => GDP-mannose. GTP + D-Mannose 1-phosphate <=> Diphosphate + GDP-mannose (R00885, EC 2.7.7.13). Catalysed by mannose-1-phosphate guanylyltransferase: CLM76_11130.

Further reactions:
* D-Fructose => D-Fructose 6-phosphate. ATP + D-Fructose <=> ADP + D-Fructose 6-phosphate (R00760, EC 2.7.1.4). Catalysed by fructokinase: CLM76_13520.
* D-Fructose 6-phosphate => D-Fructose 1,6-bisphosphate. ATP + D-Fructose 6-phosphate <=> ADP + D-Fructose 1,6-bisphosphate (R00756, EC 2.7.1.11). Catalysed by ATP-dependent phosphofructokinase / diphosphate-dependent phosphofructokinase: CLM76_15865.
* D-Fructose 6-phosphate <=> D-Fructose 1,6-bisphosphate. Diphosphate + D-Fructose 6-phosphate <=> Orthophosphate + D-Fructose 1,6-bisphosphate (R00764, EC 2.7.1.90). Catalysed by ATP-dependent phosphofructokinase / diphosphate-dependent phosphofructokinase: CLM76_15865.
* D-Fructose 1,6-bisphosphate <=> D-Glyceraldehyde 3-phosphate. D-Fructose 1,6-bisphosphate <=> Glycerone phosphate + D-Glyceraldehyde 3-phosphate (R01068, EC 4.1.2.13). Catalysed by fructose-bisphosphate aldolase, class II: CLM76_05130.
* D-Glyceraldehyde 3-phosphate <=> Glycerone phosphate (R01015, EC 5.3.1.1). Catalysed by triosephosphate isomerase (TIM): CLM76_03660.
* D-Fructose 1-phosphate <=> Glycerone phosphate + D-Glyceraldehyde (R02568, EC 4.1.2.13). Catalysed by fructose-bisphosphate aldolase, class II: CLM76_05130.
* D-Fructose 1-phosphate => D-Fructose 1,6-bisphosphate. ATP + D-Fructose 1-phosphate <=> ADP + D-Fructose 1,6-bisphosphate (R13203, EC 2.7.1.56). Catalysed by 1-phosphofructokinase: pfkB (CLM76_13340).
* D-Fructose => D-Fructose 1-phosphate. Protein N(pi)-phospho-L-histidine + D-Fructose <=> Protein histidine + D-Fructose 1-phosphate (R03232, EC 2.7.1.202). Catalysed by fructose PTS system EIIBC or EIIC component: CLM76_13335.
* 2-(alpha-D-Mannosyl)-3-phosphoglycerate => 2-O-(alpha-D-Mannosyl)-D-glycerate. 2-(alpha-D-Mannosyl)-3-phosphoglycerate + H2O <=> 2-O-(alpha-D-Mannosyl)-D-glycerate + Orthophosphate (R05790, EC 3.1.3.70). Catalysed by mannosyl-3-phosphoglycerate phosphatase: CLM76_18120.
* Fructan => D-Fructose. Fructan(n+1) + H2O <=> D-Fructose + Fructan(n) (R00879, EC 3.2.1.80). Catalysed by fructan beta-fructosidase: CLM76_13515.
* D-Sorbitol <=> D-Fructose. D-Sorbitol + NAD+ <=> D-Fructose + NADH + H+ (R00875, EC 1.1.1.-). Catalysed by galactitol 2-dehydrogenase / sorbitol dehydrogenase: CLM76_11435.
* Mannitol <=> D-Fructose. Mannitol + NAD+ <=> D-Fructose + NADH + H+ (R00868, EC 1.1.1.67). Catalysed by mannitol 2-dehydrogenase: CLM76_11445.

This pathway is Fructose and mannose metabolism - Vreelandella venusta Y2.
KEGG pathway hhh00051
Class: Metabolism > Carbohydrate metabolism
